Pathway: Metabolic pathways - Chelatococcus sp. CO-6 (part 4 of 9)
KEGG pathway chel01100
Organism: Chelatococcus sp. CO-6 (Prokaryotes > Bacteria > Alphaproteobacteria > Chelatococcus)
Derived from the reference map by orthology, which does not show that the pathway is active here.

## Cobalamin biosynthesis, anaerobic, uroporphyrinogen III => sirohydrochlorin => cobyrinate a,c-diamide (module M00924, partly present)
Step 11: Cobalt-precorrin 7 <=> Cobalt-precorrin 8. Cobalt-precorrin 7 + S-Adenosyl-L-methionine <=> Cobalt-precorrin 8 + S-Adenosyl-L-homocysteine (R07775, EC 2.1.1.289). Catalysed by precorrin-6B C5,15-methyltransferase / cobalt-precorrin-6B C5,C15-methyltransferase: AL346_09545.
Step 12: Cobalt-precorrin 8 <=> Cobyrinate (R05814, EC 5.4.99.60). Catalysed by precorrin-8X/cobalt-precorrin-8 methylmutase: cobH (AL346_09525).
Step 13: Cobyrinate <=> Cob(II)yrinate a,c diamide. Cobyrinate + 2 L-Glutamine + 2 ATP + 2 H2O <=> Cob(II)yrinate a,c diamide + 2 L-Glutamate + 2 ADP + 2 Orthophosphate (R05815, EC 6.3.5.11). Catalysed by cobyrinic acid a,c-diamide synthase: AL346_09565.

## Histidine biosynthesis, PRPP => histidine (module M00026, partly present)
Step 1: 5-Phospho-alpha-D-ribose 1-diphosphate <=> 1-(5-Phospho-D-ribosyl)-ATP. 1-(5-Phospho-D-ribosyl)-ATP + Diphosphate <=> ATP + 5-Phospho-alpha-D-ribose 1-diphosphate (R01071, EC 2.4.2.17). Catalysed by ATP phosphoribosyltransferase regulatory subunit: AL346_12815.
Step 2: 1-(5-Phospho-D-ribosyl)-ATP <=> Phosphoribosyl-AMP. 1-(5-Phospho-D-ribosyl)-ATP + H2O <=> Phosphoribosyl-AMP + Diphosphate (R04035, EC 3.6.1.31). Catalysed by phosphoribosyl-ATP pyrophosphohydrolase: AL346_07705.
Step 3: Phosphoribosyl-AMP <=> 5-(5-Phospho-D-ribosylaminoformimino)-1-(5-phosphoribosyl)-imidazole-4-carboxamide. Phosphoribosyl-AMP + H2O <=> 5-(5-Phospho-D-ribosylaminoformimino)-1-(5-phosphoribosyl)-imidazole-4-carboxamide (R04037, EC 3.5.4.19). Catalysed by phosphoribosyl-AMP cyclohydrolase: AL346_00790.
Step 4: 5-(5-Phospho-D-ribosylaminoformimino)-1-(5-phosphoribosyl)-imidazole-4-carboxamide <=> N-(5'-Phospho-D-1'-ribulosylformimino)-5-amino-1-(5''-phospho-D-ribosyl)-4-imidazolecarboxamide (R04640, EC 5.3.1.16). Catalysed by phosphoribosylformimino-5-aminoimidazole carboxamide ribotide isomerase: AL346_07715.
Step 5: N-(5'-Phospho-D-1'-ribulosylformimino)-5-amino-1-(5''-phospho-D-ribosyl)-4-imidazolecarboxamide <=> D-erythro-1-(Imidazol-4-yl)glycerol 3-phosphate. N-(5'-Phospho-D-1'-ribulosylformimino)-5-amino-1-(5''-phospho-D-ribosyl)-4-imidazolecarboxamide + L-Glutamine <=> D-erythro-1-(Imidazol-4-yl)glycerol 3-phosphate + 1-(5'-Phosphoribosyl)-5-amino-4-imidazolecarboxamide + L-Glutamate (R04558, EC 4.3.2.10). Catalysed by imidazole glycerol-phosphate synthase subunit HisF: AL346_07710; imidazole glycerol-phosphate synthase subunit HisH: AL346_07720.
Step 6: D-erythro-1-(Imidazol-4-yl)glycerol 3-phosphate <=> 3-(Imidazol-4-yl)-2-oxopropyl phosphate. D-erythro-1-(Imidazol-4-yl)glycerol 3-phosphate <=> 3-(Imidazol-4-yl)-2-oxopropyl phosphate + H2O (R03457, EC 4.2.1.19). Catalysed by imidazoleglycerol-phosphate dehydratase: AL346_07730.
Step 7: 3-(Imidazol-4-yl)-2-oxopropyl phosphate <=> L-Histidinol phosphate. L-Histidinol phosphate + 2-Oxoglutarate <=> 3-(Imidazol-4-yl)-2-oxopropyl phosphate + L-Glutamate (R03243, EC 2.6.1.9). Catalysed by histidinol-phosphate aminotransferase: AL346_09765.
Step 8: L-Histidinol phosphate <=> L-Histidinol. L-Histidinol phosphate + H2O <=> L-Histidinol + Orthophosphate (R03013, EC 3.1.3.15). Catalysed by histidinol-phosphatase: AL346_03330.
Step 9: L-Histidinol <=> L-Histidinal. L-Histidinol + NAD+ <=> L-Histidinal + NADH + H+ (R03012, EC 1.1.1.23). Catalysed by histidinol dehydrogenase: AL346_11550.
Step 10: L-Histidinal <=> L-Histidine. L-Histidinal + H2O + NAD+ <=> L-Histidine + NADH + H+ (R01163, EC 1.1.1.23). Catalysed by histidinol dehydrogenase: AL346_11550.

## Reductive citrate cycle (Arnon-Buchanan cycle) (module M00173, partly present)
Step 1: Acetyl-CoA <=> Pyruvate. Reaction R01196 or R10866. No gene is listed for this step.
Step 2: Pyruvate <=> Phosphoenolpyruvate. ATP + Pyruvate + H2O <=> AMP + Phosphoenolpyruvate + Orthophosphate (R00199, EC 2.7.9.2). Catalysed by pyruvate, water dikinase: AL346_17710. Alternatively: Reaction R00206 (AL346_13270), as in step 2 of module M00169.
Step 3: Phosphoenolpyruvate <=> Oxaloacetate. Reaction R00345. No gene is listed for this step.
* Alternative to steps 2-3: Pyruvate <=> Oxaloacetate. ATP + Pyruvate + HCO3- <=> ADP + Orthophosphate + Oxaloacetate (R00344, EC 6.4.1.1). Catalysed by pyruvate carboxylase: AL346_14810.
Step 4: Oxaloacetate <=> (S)-Malate. Reaction R00342 (AL346_08860), as in step 10 of module M00009.
Step 5: (S)-Malate <=> Fumarate. Reaction R01082 (AL346_03625, AL346_01700), as in step 9 of module M00009.
Step 6: Fumarate <=> Succinate. Reaction R02164 (AL346_08895, AL346_08890, AL346_08905, AL346_08900), as in step 8 of module M00009.
Step 7: Succinate <=> Succinyl-CoA. Reaction R00405 (AL346_08850, sucC), as in step 7 of module M00009.
Step 8: Succinyl-CoA <=> 2-Oxoglutarate. Reaction R01197. No gene is listed for this step.
Step 9: 2-Oxoglutarate <=> Isocitrate. Reaction R00267 (AL346_01145), as in step 3 of module M00009.
Step 10: Isocitrate <=> cis-Aconitate. Reaction R01900 (AL346_09205), as in step 2 of module M00009.
Step 11: cis-Aconitate <=> Citrate. Reaction R01325 (AL346_09205), as in step 2 of module M00009.
Step 12: Citrate <=> (3S)-Citryl-CoA. Reaction R01322. No gene is listed for this step.
Step 13: (3S)-Citryl-CoA <=> Oxaloacetate + Acetyl-CoA. Reaction R00354. No gene is listed for this step.

## Cobalamin biosynthesis, aerobic, uroporphyrinogen III => precorrin 2 => cobyrinate a,c-diamide (module M00925, partly present)
Step 1: Uroporphyrinogen III <=> Precorrin 2. Reaction R03194 (AL346_05650, AL346_14650, AL346_09560), as in step 1 of module M00924.
Step 2: Precorrin 2 <=> Precorrin 3A. S-Adenosyl-L-methionine + Precorrin 2 <=> S-Adenosyl-L-homocysteine + Precorrin 3A + H+ (R03948, EC 2.1.1.130). Catalysed by precorrin-2/cobalt-factor-2 C20-methyltransferase: AL346_09530.
Step 3: Precorrin 3A <=> Precorrin 3B. Reaction R05217. No gene is listed for this step.
Step 4: Precorrin 3B <=> Precorrin 4. S-Adenosyl-L-methionine + Precorrin 3B <=> S-Adenosyl-L-homocysteine + Precorrin 4 (R05180, EC 2.1.1.131). Catalysed by precorrin-3B C17-methyltransferase / cobalt-factor III methyltransferase: AL346_09535.
Step 5: Precorrin 4 <=> Precorrin 5. S-Adenosyl-L-methionine + Precorrin 4 <=> S-Adenosyl-L-homocysteine + Precorrin 5 (R05181, EC 2.1.1.133). Catalysed by precorrin-4/cobalt-precorrin-4 C11-methyltransferase: AL346_09555.
Step 6: Precorrin 5 <=> Precorrin 6X. Precorrin 6X + Acetate + S-Adenosyl-L-homocysteine <=> Precorrin 5 + S-Adenosyl-L-methionine + H2O (R05219, EC 2.1.1.152). Catalysed by precorrin-6A synthase: AL346_23850.
Step 7: Precorrin 6X <=> Precorrin 6Y. Precorrin 6Y + NADP+ <=> Precorrin 6X + NADPH + H+ (R05150, EC 1.3.1.54). Catalysed by precorrin-6A/cobalt-precorrin-6A reductase: AL346_09540.
Step 8: Precorrin 6Y <=> Precorrin 8X. 2 S-Adenosyl-L-methionine + Precorrin 6Y <=> 2 S-Adenosyl-L-homocysteine + Precorrin 8X + CO2 (R05149, EC 2.1.1.132). Catalysed by precorrin-6B C5,15-methyltransferase / cobalt-precorrin-6B C5,C15-methyltransferase: AL346_09545.
Step 9: Precorrin 8X <=> Hydrogenobyrinate (R05177, EC 5.4.99.61). Catalysed by precorrin-8X/cobalt-precorrin-8 methylmutase: cobH.
Step 10: Hydrogenobyrinate <=> Hydrogenobyrinate a,c diamide. Hydrogenobyrinate + 2 L-Glutamine + 2 ATP + 2 H2O <=> Hydrogenobyrinate a,c diamide + 2 Orthophosphate + 2 L-Glutamate + 2 ADP (R05224, EC 6.3.5.9). Catalysed by cobyrinic acid a,c-diamide synthase: AL346_09565.
Step 11: Hydrogenobyrinate a,c diamide <=> Cob(II)yrinate a,c diamide. Hydrogenobyrinate a,c diamide + Cobalt ion + ATP + H2O <=> Cob(II)yrinate a,c diamide + Orthophosphate + ADP + H+ (R05227, EC 6.6.1.2). Catalysed by cobaltochelatase CobS: AL346_09410; cobaltochelatase CobT: AL346_09415.

## Pentose phosphate pathway (Pentose phosphate cycle) (module M00004, partly present)
Step 1: beta-D-Glucose 6-phosphate <=> D-Glucono-1,5-lactone 6-phosphate. beta-D-Glucose 6-phosphate + NADP+ <=> D-Glucono-1,5-lactone 6-phosphate + NADPH + H+ (R02736, EC 1.1.1.363, 1.1.1.49). Catalysed by glucose-6-phosphate 1-dehydrogenase: AL346_18765. Alternatively: beta-D-Glucose 6-phosphate + NAD+ <=> D-Glucono-1,5-lactone 6-phosphate + NADH + H+ (R10907, EC 1.1.1.363). Catalysed by glucose-6-phosphate 1-dehydrogenase: AL346_18765.
Step 2: D-Glucono-1,5-lactone 6-phosphate <=> 6-Phospho-D-gluconate. Reaction R02035. No gene is listed for this step.
Step 3: 6-Phospho-D-gluconate <=> D-Ribulose 5-phosphate. Reaction R01528 or R10221. No gene is listed for this step.
Step 4: D-Ribulose 5-phosphate <=> D-Xylulose 5-phosphate. Reaction R01529 (AL346_01110), as in step 4 of module M00007.
Step 5: From the product of step 3: D-Ribulose 5-phosphate <=> D-Ribose 5-phosphate. Reaction R01056 (AL346_14400), as in step 5 of module M00007.
Step 6: D-Ribose 5-phosphate + D-Xylulose 5-phosphate <=> Sedoheptulose 7-phosphate + D-Glyceraldehyde 3-phosphate. Reaction R01641 (AL346_03090), as in step 3 of module M00007.
Step 7: Sedoheptulose 7-phosphate + D-Glyceraldehyde 3-phosphate <=> D-Erythrose 4-phosphate + D-Fructose 6-phosphate. Reaction R08575 (AL346_08065), as in step 2 of module M00007.
Step 8: D-Erythrose 4-phosphate + D-Xylulose 5-phosphate <=> D-Fructose 6-phosphate + D-Glyceraldehyde 3-phosphate. Reaction R01067 (AL346_03090), as in step 1 of module M00007.
Step 9: D-Fructose 6-phosphate <=> alpha-D-Glucose 6-phosphate. Reaction R13199 (AL346_12690), as in step 2 of module M00001.
Step 10: alpha-D-Glucose 6-phosphate <=> beta-D-Glucose 6-phosphate (R02739, EC 5.3.1.9). Catalysed by glucose-6-phosphate isomerase: AL346_12690.

## Cobalamin biosynthesis, cobyrinate a,c-diamide => cobalamin (module M00122, partly present)
Step 1: Cob(II)yrinate a,c diamide <=> Adenosyl cobyrinate a,c diamide. 2 ATP + 2 Cob(II)yrinate a,c diamide + [Reduced NADPH---hemoprotein reductase] <=> 2 Triphosphate + 2 Adenosyl cobyrinate a,c diamide + [Oxidized NADPH---hemoprotein reductase] (R12184, EC 2.5.1.17). Catalysed by cob(I)alamin adenosyltransferase: AL346_12085; cob(I)alamin adenosyltransferase: AL346_07135.
Step 2: Adenosyl cobyrinate a,c diamide <=> Adenosyl cobyrinate hexaamide. Adenosyl cobyrinate a,c diamide + 4 L-Glutamine + 4 ATP + 4 H2O <=> Adenosyl cobyrinate hexaamide + 4 L-Glutamate + 4 Orthophosphate + 4 ADP (R05225, EC 6.3.5.10). Catalysed by adenosylcobyric acid synthase: AL346_07140.
Step 3: Adenosyl cobyrinate hexaamide <=> Adenosyl cobinamide. ATP + Adenosyl cobyrinate hexaamide + (R)-1-Aminopropan-2-ol <=> ADP + Orthophosphate + Adenosyl cobinamide (R07302, EC 6.3.1.10). Catalysed by cobalamin biosynthesis protein CobC: AL346_00895; adenosylcobinamide-phosphate synthase: AL346_00900.
Step 4: Adenosyl cobinamide <=> Adenosyl cobinamide phosphate. Adenosyl cobinamide + ATP <=> Adenosyl cobinamide phosphate + ADP (R05221, EC 2.7.1.156). Catalysed by adenosylcobinamide kinase / adenosylcobinamide-phosphate guanylyltransferase: AL346_07130. Alternatively: Adenosyl cobinamide + GTP <=> Adenosyl cobinamide phosphate + GDP (R06558, EC 2.7.1.156). Catalysed by adenosylcobinamide kinase / adenosylcobinamide-phosphate guanylyltransferase: AL346_07130.
* Alternative to steps 3-4: Adenosyl cobyrinate hexaamide <=> Adenosyl cobinamide phosphate. Adenosyl cobyrinate hexaamide + D-1-Aminopropan-2-ol O-phosphate + ATP <=> Adenosyl cobinamide phosphate + ADP + Orthophosphate (R06529, EC 6.3.1.10). Catalysed by cobalamin biosynthesis protein CobC: AL346_00895; adenosylcobinamide-phosphate synthase: AL346_00900.
Step 5: Adenosyl cobinamide phosphate <=> Adenosine-GDP-cobinamide. Adenosyl cobinamide phosphate + GTP <=> Adenosine-GDP-cobinamide + Diphosphate (R05222, EC 2.7.7.62). Catalysed by adenosylcobinamide kinase / adenosylcobinamide-phosphate guanylyltransferase: AL346_07130.
Step 6: New starting compound: Dimethylbenzimidazole <=> N1-(5-Phospho-alpha-D-ribosyl)-5,6-dimethylbenzimidazole. Nicotinate D-ribonucleotide + Dimethylbenzimidazole <=> Nicotinate + N1-(5-Phospho-alpha-D-ribosyl)-5,6-dimethylbenzimidazole + H+ (R04148, EC 2.4.2.21). Catalysed by nicotinate-nucleotide--dimethylbenzimidazole phosphoribosyltransferase: AL346_14235.
Step 7: N1-(5-Phospho-alpha-D-ribosyl)-5,6-dimethylbenzimidazole <=> alpha-Ribazole. Reaction R04594. No gene is listed for this step.
Step 8: Adenosine-GDP-cobinamide + alpha-Ribazole <=> Cobamide coenzyme. Cobamide coenzyme + GMP <=> Adenosine-GDP-cobinamide + alpha-Ribazole (R05223, EC 2.7.8.26). Catalysed by adenosylcobinamide-GDP ribazoletransferase: AL346_14230.

## Riboflavin biosynthesis, plants and bacteria, GTP => riboflavin/FMN/FAD (module M00125, partly present)
Step 1: GTP <=> 2,5-Diamino-6-(5-phospho-D-ribosylamino)pyrimidin-4(3H)-one. GTP + 4 H2O <=> Formate + 2,5-Diamino-6-(5-phospho-D-ribosylamino)pyrimidin-4(3H)-one + 2 Orthophosphate (R00425, EC 3.5.4.25). Catalysed by GTP cyclohydrolase II: AL346_02740; 3,4-dihydroxy 2-butanone 4-phosphate synthase / GTP cyclohydrolase II: AL346_13515.
Step 2: 2,5-Diamino-6-(5-phospho-D-ribosylamino)pyrimidin-4(3H)-one <=> 5-Amino-6-(5'-phosphoribosylamino)uracil. 2,5-Diamino-6-(5-phospho-D-ribosylamino)pyrimidin-4(3H)-one + H2O <=> 5-Amino-6-(5'-phosphoribosylamino)uracil + Ammonia (R03459, EC 3.5.4.26). Catalysed by diaminohydroxyphosphoribosylaminopyrimidine deaminase / 5-amino-6-(5-phosphoribosylamino)uracil reductase: AL346_02745, AL346_16605.
Step 3: 5-Amino-6-(5'-phosphoribosylamino)uracil <=> 5-Amino-6-(5'-phospho-D-ribitylamino)uracil. 5-Amino-6-(5'-phospho-D-ribitylamino)uracil + NADP+ <=> 5-Amino-6-(5'-phosphoribosylamino)uracil + NADPH + H+ (R03458, EC 1.1.1.193). Catalysed by diaminohydroxyphosphoribosylaminopyrimidine deaminase / 5-amino-6-(5-phosphoribosylamino)uracil reductase: AL346_02745, AL346_16605.
Step 4: 5-Amino-6-(5'-phospho-D-ribitylamino)uracil <=> 5-Amino-6-(1-D-ribitylamino)uracil. Reaction R07280. No gene is listed for this step.
Step 5: New starting compound: D-Ribulose 5-phosphate <=> L-3,4-Dihydroxybutan-2-one 4-phosphate. D-Ribulose 5-phosphate <=> L-3,4-Dihydroxybutan-2-one 4-phosphate + Formate (R07281, EC 4.1.99.12). Catalysed by 3,4-dihydroxy 2-butanone 4-phosphate synthase / GTP cyclohydrolase II: AL346_13515.
Step 6: 5-Amino-6-(1-D-ribitylamino)uracil + L-3,4-Dihydroxybutan-2-one 4-phosphate <=> 6,7-Dimethyl-8-(D-ribityl)lumazine. 5-Amino-6-(1-D-ribitylamino)uracil + L-3,4-Dihydroxybutan-2-one 4-phosphate <=> 6,7-Dimethyl-8-(D-ribityl)lumazine + 2 H2O + Orthophosphate (R04457, EC 2.5.1.78). Catalysed by 6,7-dimethyl-8-ribityllumazine synthase: AL346_16615.
Step 7: 6,7-Dimethyl-8-(D-ribityl)lumazine <=> Riboflavin. 2 6,7-Dimethyl-8-(D-ribityl)lumazine <=> Riboflavin + 5-Amino-6-(1-D-ribitylamino)uracil (R00066, EC 2.5.1.9). Catalysed by riboflavin synthase: AL346_16610.
Step 8: Riboflavin <=> FMN. ATP + Riboflavin <=> ADP + FMN (R00549, EC 2.7.1.26). Catalysed by riboflavin kinase / FMN adenylyltransferase: AL346_12725.
Step 9: FMN <=> FAD. ATP + FMN <=> Diphosphate + FAD (R00161, EC 2.7.7.2). Catalysed by riboflavin kinase / FMN adenylyltransferase: AL346_12725.

## KDO2-lipid A biosynthesis, Raetz pathway, LpxL-LpxM type (module M00060, partly present)
Step 1: UDP-N-acetyl-alpha-D-glucosamine <=> UDP-3-O-(3-hydroxytetradecanoyl)-N-acetylglucosamine. (3R)-3-Hydroxytetradecanoyl-[acyl-carrier protein] + UDP-N-acetyl-alpha-D-glucosamine <=> Acyl-carrier protein + UDP-3-O-(3-hydroxytetradecanoyl)-N-acetylglucosamine (R04567, EC 2.3.1.129). Catalysed by UDP-N-acetylglucosamine acyltransferase: AL346_17780.
Step 2: UDP-3-O-(3-hydroxytetradecanoyl)-N-acetylglucosamine <=> UDP-3-O-(3-hydroxytetradecanoyl)-D-glucosamine. UDP-3-O-(3-hydroxytetradecanoyl)-N-acetylglucosamine + H2O <=> UDP-3-O-(3-hydroxytetradecanoyl)-D-glucosamine + Acetate (R04587, EC 3.5.1.108). Catalysed by UDP-3-O-[3-hydroxymyristoyl] N-acetylglucosamine deacetylase: AL346_01805.
Step 3: UDP-3-O-(3-hydroxytetradecanoyl)-D-glucosamine <=> UDP-2,3-bis(3-hydroxytetradecanoyl)glucosamine. UDP-3-O-(3-hydroxytetradecanoyl)-D-glucosamine + (3R)-3-Hydroxytetradecanoyl-[acyl-carrier protein] <=> UDP-2,3-bis(3-hydroxytetradecanoyl)glucosamine + Acyl-carrier protein (R04550, EC 2.3.1.191). Catalysed by UDP-3-O-[3-hydroxymyristoyl] glucosamine N-acyltransferase: AL346_17770.
Step 4: UDP-2,3-bis(3-hydroxytetradecanoyl)glucosamine <=> Lipid X. UDP-2,3-bis(3-hydroxytetradecanoyl)glucosamine + H2O <=> UMP + Lipid X (R04549, EC 3.6.1.54). Catalysed by UDP-2,3-diacylglucosamine hydrolase: AL346_17785.
Step 5: UDP-2,3-bis(3-hydroxytetradecanoyl)glucosamine + Lipid X <=> Lipid A disaccharide. UDP-2,3-bis(3-hydroxytetradecanoyl)glucosamine + Lipid X <=> UDP + Lipid A disaccharide (R04606, EC 2.4.1.182). Catalysed by lipid-A-disaccharide synthase: AL346_17790.
Step 6: Lipid A disaccharide <=> 2,3,2'3'-Tetrakis(3-hydroxytetradecanoyl)-D-glucosaminyl-1,6-beta-D-glucosamine 1,4'-bisphosphate. ATP + Lipid A disaccharide <=> ADP + 2,3,2'3'-Tetrakis(3-hydroxytetradecanoyl)-D-glucosaminyl-1,6-beta-D-glucosamine 1,4'-bisphosphate (R04657, EC 2.7.1.130). Catalysed by tetraacyldisaccharide 4'-kinase: AL346_12855.
Step 7: 2,3,2'3'-Tetrakis(3-hydroxytetradecanoyl)-D-glucosaminyl-1,6-beta-D-glucosamine 1,4'-bisphosphate <=> 3-Deoxy-D-manno-octulosonyl-lipid IV(A). 2,3,2'3'-Tetrakis(3-hydroxytetradecanoyl)-D-glucosaminyl-1,6-beta-D-glucosamine 1,4'-bisphosphate + CMP-3-deoxy-D-manno-octulosonate <=> 3-Deoxy-D-manno-octulosonyl-lipid IV(A) + CMP (R04658, EC 2.4.99.12). Catalysed by 3-deoxy-D-manno-octulosonic-acid transferase: AL346_12860.
Step 8: 3-Deoxy-D-manno-octulosonyl-lipid IV(A) <=> KDO2-lipid IVA. 3-Deoxy-D-manno-octulosonyl-lipid IV(A) + CMP-3-deoxy-D-manno-octulosonate <=> KDO2-lipid IVA + CMP (R05074, EC 2.4.99.13). Catalysed by 3-deoxy-D-manno-octulosonic-acid transferase: AL346_12860.
Step 9: KDO2-lipid IVA <=> Lauroyl-KDO2-lipid IV(A). Reaction R05146. No gene is listed for this step.
Step 10: Lauroyl-KDO2-lipid IV(A) <=> KDO2-lipid A. Reaction R05075. No gene is listed for this step.

## Heme biosynthesis, plants and bacteria, glutamate => heme (module M00121, partly present)
Step 1: L-Glutamate <=> L-Glutamyl-tRNA(Glu). tRNA(Glu) + L-Glutamate + ATP <=> L-Glutamyl-tRNA(Glu) + Diphosphate + AMP (R05578, EC 6.1.1.17). Catalysed by glutamyl-tRNA synthetase: AL346_14480, AL346_17800.
Step 2: L-Glutamyl-tRNA(Glu) <=> (S)-4-Amino-5-oxopentanoate. Reaction R04109. No gene is listed for this step.
Step 3: (S)-4-Amino-5-oxopentanoate <=> 5-Aminolevulinate. Reaction R02272. No gene is listed for this step.
Step 4: 5-Aminolevulinate <=> Porphobilinogen. 2 5-Aminolevulinate <=> Porphobilinogen + 2 H2O (R00036, EC 4.2.1.24). Catalysed by porphobilinogen synthase: AL346_16570.
Step 5: Porphobilinogen <=> Hydroxymethylbilane. 4 Porphobilinogen + H2O <=> Hydroxymethylbilane + 4 Ammonia (R00084, EC 2.5.1.61). Catalysed by hydroxymethylbilane synthase: AL346_08985.
Step 6: Hydroxymethylbilane <=> Uroporphyrinogen III. Hydroxymethylbilane <=> Uroporphyrinogen III + H2O (R03165, EC 4.2.1.75). Catalysed by uroporphyrinogen-III synthase: AL346_08990.
Step 7: Uroporphyrinogen III <=> Coproporphyrinogen III. Uroporphyrinogen III <=> Coproporphyrinogen III + 4 CO2 (R03197, EC 4.1.1.37). Catalysed by uroporphyrinogen decarboxylase: AL346_07640.
Step 8: Coproporphyrinogen III <=> Protoporphyrinogen IX. Coproporphyrinogen III + Oxygen <=> Protoporphyrinogen IX + 2 CO2 + 2 H2O (R03220, EC 1.3.3.3). Catalysed by coproporphyrinogen III oxidase: AL346_02595.
Step 9: Protoporphyrinogen IX <=> Protoporphyrin. Protoporphyrinogen IX + 3 Acceptor <=> Protoporphyrin + 3 Reduced acceptor (R12605, EC 1.3.99.-). Catalysed by protoporphyrinogen IX oxidase: AL346_04765, AL346_07635.
Step 10: Protoporphyrin <=> Heme. Protoporphyrin + Fe2+ <=> Heme + 2 H+ (R00310, EC 4.98.1.1). Catalysed by protoporphyrin/coproporphyrin ferrochelatase: hemH (AL346_03410).

## C5 isoprenoid biosynthesis, non-mevalonate pathway (module M00096, partly present)
Step 1: D-Glyceraldehyde 3-phosphate + Pyruvate <=> 1-Deoxy-D-xylulose 5-phosphate. Pyruvate + D-Glyceraldehyde 3-phosphate <=> 1-Deoxy-D-xylulose 5-phosphate + CO2 (R05636, EC 2.2.1.7). Catalysed by 1-deoxy-D-xylulose-5-phosphate synthase: AL346_13410.
Step 2: 1-Deoxy-D-xylulose 5-phosphate <=> 2-C-Methyl-D-erythritol 4-phosphate. 2-C-Methyl-D-erythritol 4-phosphate + NADP+ <=> 1-Deoxy-D-xylulose 5-phosphate + NADPH + H+ (R05688, EC 1.1.1.267). Catalysed by 1-deoxy-D-xylulose-5-phosphate reductoisomerase: AL346_17755.
Step 3: 2-C-Methyl-D-erythritol 4-phosphate <=> 4-(Cytidine 5'-diphospho)-2-C-methyl-D-erythritol. 2-C-Methyl-D-erythritol 4-phosphate + CTP <=> 4-(Cytidine 5'-diphospho)-2-C-methyl-D-erythritol + Diphosphate (R05633, EC 2.7.7.60). Catalysed by 2-C-methyl-D-erythritol 4-phosphate cytidylyltransferase / 2-C-methyl-D-erythritol 2,4-cyclodiphosphate synthase: ispDF (AL346_17950).
Step 4: 4-(Cytidine 5'-diphospho)-2-C-methyl-D-erythritol <=> 2-Phospho-4-(cytidine 5'-diphospho)-2-C-methyl-D-erythritol. 4-(Cytidine 5'-diphospho)-2-C-methyl-D-erythritol + ATP <=> 2-Phospho-4-(cytidine 5'-diphospho)-2-C-methyl-D-erythritol + ADP (R05634, EC 2.7.1.148). Catalysed by 4-diphosphocytidyl-2-C-methyl-D-erythritol kinase: AL346_13210.
Step 5: 2-Phospho-4-(cytidine 5'-diphospho)-2-C-methyl-D-erythritol <=> 2-C-Methyl-D-erythritol 2,4-cyclodiphosphate. 2-Phospho-4-(cytidine 5'-diphospho)-2-C-methyl-D-erythritol <=> 2-C-Methyl-D-erythritol 2,4-cyclodiphosphate + CMP (R05637, EC 4.6.1.12). Catalysed by 2-C-methyl-D-erythritol 4-phosphate cytidylyltransferase / 2-C-methyl-D-erythritol 2,4-cyclodiphosphate synthase: ispDF.
Step 6: 2-C-Methyl-D-erythritol 2,4-cyclodiphosphate <=> 1-Hydroxy-2-methyl-2-butenyl 4-diphosphate. 2-C-Methyl-D-erythritol 2,4-cyclodiphosphate + 2 Reduced ferredoxin <=> 1-Hydroxy-2-methyl-2-butenyl 4-diphosphate + H2O + 2 Oxidized ferredoxin (R08689, EC 1.17.7.1). Catalysed by (E)-4-hydroxy-3-methylbut-2-enyl-diphosphate synthase: ispG (AL346_08335). Alternatively: 1-Hydroxy-2-methyl-2-butenyl 4-diphosphate + H2O + Oxidized flavodoxin <=> 2-C-Methyl-D-erythritol 2,4-cyclodiphosphate + Reduced flavodoxin (R10859, EC 1.17.7.3). Catalysed by (E)-4-hydroxy-3-methylbut-2-enyl-diphosphate synthase: ispG.
Step 7: 1-Hydroxy-2-methyl-2-butenyl 4-diphosphate <=> Isopentenyl diphosphate. 1-Hydroxy-2-methyl-2-butenyl 4-diphosphate + 2 Reduced ferredoxin + 2 H+ <=> Isopentenyl diphosphate + 2 Oxidized ferredoxin + H2O (R05884, EC 1.17.7.4). Catalysed by 4-hydroxy-3-methylbut-2-en-1-yl diphosphate reductase: ispH (AL346_12960).
Step 8: Isopentenyl diphosphate <=> Dimethylallyl diphosphate. Reaction R01123. No gene is listed for this step.

## Pimeloyl-ACP biosynthesis, BioC-BioH pathway, malonyl-ACP => pimeloyl-ACP (module M00572, partly present)
Step 1: Malonyl-[acyl-carrier protein] <=> Malonyl-[acp] methyl ester. Reaction R09543. No gene is listed for this step.
Step 2: Malonyl-[acp] methyl ester <=> 3-Ketoglutaryl-[acp] methyl ester. Malonyl-[acp] methyl ester + Malonyl-[acyl-carrier protein] <=> 3-Ketoglutaryl-[acp] methyl ester + CO2 + Acyl-carrier protein (R10115, EC 2.3.1.179, 2.3.1.41). Catalysed by 3-oxoacyl-[acyl-carrier-protein] synthase I: AL346_07055; 3-oxoacyl-[acyl-carrier-protein] synthase II: AL346_09185, AL346_09190, AL346_11070, AL346_14995.
Step 3: 3-Ketoglutaryl-[acp] methyl ester <=> 3-Hydroxyglutaryl-[acp] methyl ester. 3-Ketoglutaryl-[acp] methyl ester + NADPH + H+ <=> 3-Hydroxyglutaryl-[acp] methyl ester + NADP+ (R10116, EC 1.1.1.100). Catalysed by 3-oxoacyl-[acyl-carrier protein] reductase: AL346_01520, fabG, AL346_04740, AL346_04745, AL346_04935, AL346_07240, AL346_09180, AL346_10155, AL346_11365, AL346_14985, AL346_15920, AL346_16325, AL346_23625, AL346_23630.
Step 4: 3-Hydroxyglutaryl-[acp] methyl ester <=> Enoylglutaryl-[acp] methyl ester. 3-Hydroxyglutaryl-[acp] methyl ester <=> Enoylglutaryl-[acp] methyl ester + H2O (R10117, EC 4.2.1.59). Catalysed by 3-hydroxyacyl-[acyl-carrier-protein] dehydratase: AL346_09195, AL346_17775.
Step 5: Enoylglutaryl-[acp] methyl ester <=> Glutaryl-[acp] methyl ester. Enoylglutaryl-[acp] methyl ester + NADPH + H+ <=> Glutaryl-[acp] methyl ester + NADP+ (R10118, EC 1.3.1.10). Catalysed by enoyl-[acyl-carrier protein] reductase I: AL346_07060, AL346_13500, AL346_16115.
Step 6: Glutaryl-[acp] methyl ester <=> 3-Ketopimeloyl-[acp] methyl ester. Glutaryl-[acp] methyl ester + Malonyl-[acyl-carrier protein] <=> 3-Ketopimeloyl-[acp] methyl ester + CO2 + Acyl-carrier protein (R10119, EC 2.3.1.179, 2.3.1.41). Catalysed by 3-oxoacyl-[acyl-carrier-protein] synthase I: AL346_07055; 3-oxoacyl-[acyl-carrier-protein] synthase II: AL346_09185, AL346_09190, AL346_11070, AL346_14995.
Step 7: 3-Ketopimeloyl-[acp] methyl ester <=> 3-Hydroxypimeloyl-[acp] methyl ester. 3-Ketopimeloyl-[acp] methyl ester + NADPH + H+ <=> 3-Hydroxypimeloyl-[acp] methyl ester + NADP+ (R10120, EC 1.1.1.100). Catalysed by 3-oxoacyl-[acyl-carrier protein] reductase: AL346_01520, fabG, AL346_04740, AL346_04745, AL346_04935, AL346_07240, AL346_09180, AL346_10155, AL346_11365, AL346_14985, AL346_15920, AL346_16325, AL346_23625, AL346_23630.
Step 8: 3-Hydroxypimeloyl-[acp] methyl ester <=> Enoylpimeloyl-[acp] methyl ester. 3-Hydroxypimeloyl-[acp] methyl ester <=> Enoylpimeloyl-[acp] methyl ester + H2O (R10121, EC 4.2.1.59). Catalysed by 3-hydroxyacyl-[acyl-carrier-protein] dehydratase: AL346_09195, AL346_17775.
Step 9: Enoylpimeloyl-[acp] methyl ester <=> Pimeloyl-[acyl-carrier protein] methyl ester. Enoylpimeloyl-[acp] methyl ester + NADPH + H+ <=> Pimeloyl-[acyl-carrier protein] methyl ester + NADP+ (R10122, EC 1.3.1.10). Catalysed by enoyl-[acyl-carrier protein] reductase I: AL346_07060, AL346_13500, AL346_16115.
Step 10: Pimeloyl-[acyl-carrier protein] methyl ester <=> Pimeloyl-[acyl-carrier protein]. Reaction R09725. No gene is listed for this step.

## De novo pyrimidine biosynthesis, glutamine (+ PRPP) => UMP (module M00051, partly present)
Step 1: L-Glutamine <=> Carbamoyl phosphate. 2 ATP + L-Glutamine + HCO3- + H2O <=> 2 ADP + Orthophosphate + L-Glutamate + Carbamoyl phosphate (R00575, EC 6.3.5.5). Catalysed by carbamoyl-phosphate synthase large subunit: AL346_02200; carbamoyl-phosphate synthase small subunit: AL346_02195.
Step 2: Carbamoyl phosphate <=> N-Carbamoyl-L-aspartate. Carbamoyl phosphate + L-Aspartate <=> Orthophosphate + N-Carbamoyl-L-aspartate (R01397, EC 2.1.3.2). Catalysed by aspartate carbamoyltransferase catalytic subunit: pyrB (AL346_19935).
Step 3: N-Carbamoyl-L-aspartate <=> (S)-Dihydroorotate. (S)-Dihydroorotate + H2O <=> N-Carbamoyl-L-aspartate (R01993, EC 3.5.2.3). Catalysed by dihydroorotase: AL346_13600, AL346_19930.
Step 4: (S)-Dihydroorotate <=> Orotate. (S)-Dihydroorotate + Quinone <=> Orotate + Hydroquinone (R01868, EC 1.3.5.2). Catalysed by dihydroorotate dehydrogenase: AL346_05830. Alternatively: (S)-Dihydroorotate + NAD+ <=> Orotate + H+ + NADH (R01869, EC 1.3.1.14). Catalysed by dihydroorotate dehydrogenase electron transfer subunit: AL346_13585; dihydroorotate dehydrogenase (NAD+) catalytic subunit: AL346_13590.
Step 5: Orotate + 5-Phospho-alpha-D-ribose 1-diphosphate <=> Orotidine 5'-phosphate. Orotidine 5'-phosphate + Diphosphate <=> Orotate + 5-Phospho-alpha-D-ribose 1-diphosphate (R01870, EC 2.4.2.10). Catalysed by orotate phosphoribosyltransferase: AL346_13605.
Step 6: Orotidine 5'-phosphate <=> UMP. Orotidine 5'-phosphate <=> UMP + CO2 (R00965, EC 4.1.1.23). Catalysed by orotidine-5'-phosphate decarboxylase: AL346_06640.

## Leucine degradation, leucine => acetoacetate + acetyl-CoA (module M00036, partly present)
Step 1: L-Leucine <=> 4-Methyl-2-oxopentanoate. L-Leucine + 2-Oxoglutarate <=> 4-Methyl-2-oxopentanoate + L-Glutamate (R01090, EC 2.6.1.42). Catalysed by branched-chain amino acid aminotransferase: AL346_02490, AL346_11955, AL346_17160.
Step 2: 4-Methyl-2-oxopentanoate + Enzyme N6-(lipoyl)lysine => [Dihydrolipoyllysine-residue (2-methylpropanoyl)transferase] S-(3-methylbutanoyl)dihydrolipoyllysine. 4-Methyl-2-oxopentanoate + Thiamin diphosphate <=> 3-Methyl-1-hydroxybutyl-ThPP + CO2 (R07601, EC 1.2.4.4). Catalysed by 2-oxoisovalerate dehydrogenase E1 component subunit alpha: AL346_02115; 2-oxoisovalerate dehydrogenase E1 component subunit beta: AL346_02120; 2-oxoisovalerate dehydrogenase E1 component: AL346_04700. Then: 3-Methyl-1-hydroxybutyl-ThPP + Enzyme N6-(lipoyl)lysine <=> [Dihydrolipoyllysine-residue (2-methylpropanoyl)transferase] S-(3-methylbutanoyl)dihydrolipoyllysine + Thiamin diphosphate (R07602, EC 1.2.4.4). Catalysed by 2-oxoisovalerate dehydrogenase E1 component subunit alpha: AL346_02115; 2-oxoisovalerate dehydrogenase E1 component subunit beta: AL346_02120; 2-oxoisovalerate dehydrogenase E1 component: AL346_04700.
Step 3: [Dihydrolipoyllysine-residue (2-methylpropanoyl)transferase] S-(3-methylbutanoyl)dihydrolipoyllysine <=> 3-Methylbutanoyl-CoA + Enzyme N6-(dihydrolipoyl)lysine. 3-Methylbutanoyl-CoA + Enzyme N6-(dihydrolipoyl)lysine <=> CoA + [Dihydrolipoyllysine-residue (2-methylpropanoyl)transferase] S-(3-methylbutanoyl)dihydrolipoyllysine (R04097, EC 2.3.1.168). Catalysed by 2-oxoisovalerate dehydrogenase E2 component (dihydrolipoyl transacylase): AL346_02125.
Step 4: Enzyme N6-(dihydrolipoyl)lysine <=> Enzyme N6-(lipoyl)lysine. Reaction R07618 (AL346_02130, AL346_08835, AL346_17925), as in step 6 of module M00009.
Step 5: From the product of step 3: 3-Methylbutanoyl-CoA <=> 3-Methylcrotonyl-CoA. 3-Methylbutanoyl-CoA + FAD <=> 3-Methylcrotonyl-CoA + FADH2 (R04095, EC 1.3.8.4, 1.3.8.7). Catalysed by acyl-CoA dehydrogenase: AL346_22460, AL346_23450; isovaleryl-CoA dehydrogenase: AL346_16850.
Step 6: 3-Methylcrotonyl-CoA <=> 3-Methylglutaconyl-CoA. ATP + 3-Methylcrotonyl-CoA + HCO3- <=> ADP + Orthophosphate + 3-Methylglutaconyl-CoA (R04138, EC 6.4.1.4). Catalysed by 3-methylcrotonyl-CoA carboxylase alpha subunit: AL346_20060; 3-methylcrotonyl-CoA carboxylase beta subunit: AL346_16915.
Step 7: 3-Methylglutaconyl-CoA <=> (S)-3-Hydroxy-3-methylglutaryl-CoA. Reaction R02085. No gene is listed for this step.
Step 8: (S)-3-Hydroxy-3-methylglutaryl-CoA <=> Acetoacetate. Reaction R01360. No gene is listed for this step.
